One subsystem of EMBL GEMs Corynebacterium durum F0235, a genome-scale metabolic model of Corynebacterium durum F0235: 5 reactions and 3 genes.
The model file names no subsystems; reactions are grouped by the subsystem or pathway that their identifiers have in BiGG, VMH, KEGG or MetaCyc, so a group may be only a fragment of its pathway.

1. FMNH2 dependent monooxygenase
   Reduced FMN + O2 + Taurine => Aminoacetaldehyde + FMN + H+ + H2O + Sulfite  (cytosol)

2. Aminoacetaldehyde oxidation
   Aminoacetaldehyde + H2O + NAD+ => Glycine + 2 H+ + NADH  (cytosol)
   Genes: WP_006062285.1

3. MSHAMID
   H2O + Bimane conjugated mycothiol (mtb) => 1D-myo-inositol 2-deoxy-D-glucopyranoside + Acetyl-cystine-bimane  (cytosol)
   Genes: WP_040358545.1

4. Mycothiol synthase
   Acetyl-CoA + Cys-1D-myo-inositol 2-deoxy-D-glucopyranoside => CoA + Mycothiol (reduced)  (cytosol)
   Genes: WP_006062474.1

5. PAPSSH, EC 3.6.2.2
   H2O + 3'-Phosphoadenylyl sulfate => 2 H+ + Adenosine 3',5'-bisphosphate + Sulfate  (cytosol)

Genes: WP_006062285.1, WP_040358545.1, WP_006062474.1

Subsystem: Sulfur metabolism